Inositol phosphate metabolism in an organism or community that the file does not name
Subsystem of bin3.fa_assembly.RAST.mdl (vicru93/Community-scale-metabolic-modelling-in-AD), a genome-scale metabolic model of an organism or community that the file does not name. It holds 5 reactions and 7 genes.
The model file names no subsystems; reactions are grouped by the subsystem or pathway that their identifiers have in BiGG, VMH, KEGG or MetaCyc, so a group may be only a fragment of its pathway.

- H2O + Inositol 1-phosphate → Phosphate + L-Inositol in the cytosol. 1D-myo-Inositol 1-phosphate phosphohydrolase (EC 3.1.3.25), encoded by bin3.fa_assembly.RAST.CDS.3891.
- Inositol 1-phosphate ⇌ D-glucose-6-phosphate in the cytosol. myo-Inositol-1-phosphate synthase, encoded by bin3.fa_assembly.RAST.CDS.1616 and bin3.fa_assembly.RAST.CDS.1616_mRNA.
- 5-Deoxy glucuronic acid ⇌ DKH in the cytosol. 5-Deoxy-glucuranate isomerase (EC 5.3.1.-), encoded by (bin3.fa_assembly.RAST.CDS.4027 and bin3.fa_assembly.RAST.CDS.4027_mRNA) or bin3.fa_assembly.RAST.CDS.4027.
- H2O + Inositol 4-phosphate → Phosphate + L-Inositol in the cytosol. 1D-myo-Inositol 4-phosphate phosphohydrolase (EC 3.1.3.25), encoded by bin3.fa_assembly.RAST.CDS.3891.
- 2-Inosose → H2O + DKDI in the cytosol. 2,4,6/3,5-Pentahydroxycyclohexanone hydro-lyase (EC 4.2.1.44), encoded by bin3.fa_assembly.RAST.CDS.4031_mRNA and bin3.fa_assembly.RAST.CDS.4031.

Genes: bin3.fa_assembly.RAST.CDS.3891, bin3.fa_assembly.RAST.CDS.1616, bin3.fa_assembly.RAST.CDS.1616_mRNA, bin3.fa_assembly.RAST.CDS.4027, bin3.fa_assembly.RAST.CDS.4027_mRNA, bin3.fa_assembly.RAST.CDS.4031_mRNA, bin3.fa_assembly.RAST.CDS.4031